Pathway: Metabolic pathways - Mycobacterium avium subsp. paratuberculosis E93 (part 2 of 8)
KEGG pathway mavu01100
Organism: Mycobacterium avium subsp. paratuberculosis E93 (Prokaryotes > Bacteria > Actinomycetota > Mycobacterium)
The steps and any description are KEGG's general ones. This genome's genes are matched to them by orthology.

[De novo purine biosynthesis, PRPP + glutamine => IMP (module M00048, complete in this genome)]
(3) 5'-Phosphoribosylglycinamide <=> 5'-Phosphoribosyl-N-formylglycinamide. 10-Formyltetrahydrofolate + 5'-Phosphoribosylglycinamide <=> Tetrahydrofolate + 5'-Phosphoribosyl-N-formylglycinamide (R04325, EC 2.1.2.2). Catalysed by phosphoribosylglycinamide formyltransferase 1: RE97_14710. Alternatively: Formate + ATP + 5'-Phosphoribosylglycinamide <=> ADP + Orthophosphate + 5'-Phosphoribosyl-N-formylglycinamide (R06974, EC 6.3.1.21). Catalysed by phosphoribosylglycinamide formyltransferase 2: RE97_19850.
(4) 5'-Phosphoribosyl-N-formylglycinamide <=> 2-(Formamido)-N1-(5'-phosphoribosyl)acetamidine. ATP + 5'-Phosphoribosyl-N-formylglycinamide + L-Glutamine + H2O <=> ADP + Orthophosphate + 2-(Formamido)-N1-(5'-phosphoribosyl)acetamidine + L-Glutamate (R04463, EC 6.3.5.3). Catalysed by phosphoribosylformylglycinamidine synthase subunit PurS: RE97_16115; phosphoribosylformylglycinamidine synthase subunit PurQ / glutaminase: RE97_16110; phosphoribosylformylglycinamidine synthase subunit PurL: RE97_16065.
(5) 2-(Formamido)-N1-(5'-phosphoribosyl)acetamidine <=> Aminoimidazole ribotide. ATP + 2-(Formamido)-N1-(5'-phosphoribosyl)acetamidine <=> ADP + Orthophosphate + Aminoimidazole ribotide (R04208, EC 6.3.3.1). Catalysed by phosphoribosylformylglycinamidine cyclo-ligase: RE97_16045.
(6) Aminoimidazole ribotide <=> 5-Carboxyamino-1-(5-phospho-D-ribosyl)imidazole. ATP + Aminoimidazole ribotide + HCO3- <=> ADP + Orthophosphate + 5-Carboxyamino-1-(5-phospho-D-ribosyl)imidazole (R07404, EC 6.3.4.18). Catalysed by 5-(carboxyamino)imidazole ribonucleotide synthase: RE97_01860.
(7) 5-Carboxyamino-1-(5-phospho-D-ribosyl)imidazole <=> 1-(5-Phospho-D-ribosyl)-5-amino-4-imidazolecarboxylate (R07405, EC 5.4.99.18). Catalysed by 5-(carboxyamino)imidazole ribonucleotide mutase: RE97_01865.
(8) 1-(5-Phospho-D-ribosyl)-5-amino-4-imidazolecarboxylate <=> 1-(5'-Phosphoribosyl)-5-amino-4-(N-succinocarboxamide)-imidazole. ATP + 1-(5-Phospho-D-ribosyl)-5-amino-4-imidazolecarboxylate + L-Aspartate <=> ADP + Orthophosphate + 1-(5'-Phosphoribosyl)-5-amino-4-(N-succinocarboxamide)-imidazole (R04591, EC 6.3.2.6). Catalysed by phosphoribosylaminoimidazole-succinocarboxamide synthase: RE97_16165.
(9) 1-(5'-Phosphoribosyl)-5-amino-4-(N-succinocarboxamide)-imidazole <=> 1-(5'-Phosphoribosyl)-5-amino-4-imidazolecarboxamide. 1-(5'-Phosphoribosyl)-5-amino-4-(N-succinocarboxamide)-imidazole <=> Fumarate + 1-(5'-Phosphoribosyl)-5-amino-4-imidazolecarboxamide (R04559, EC 4.3.2.2). Catalysed by adenylosuccinate lyase: RE97_16180.
(10) 1-(5'-Phosphoribosyl)-5-amino-4-imidazolecarboxamide <=> 1-(5'-Phosphoribosyl)-5-formamido-4-imidazolecarboxamide. 10-Formyltetrahydrofolate + 1-(5'-Phosphoribosyl)-5-amino-4-imidazolecarboxamide <=> Tetrahydrofolate + 1-(5'-Phosphoribosyl)-5-formamido-4-imidazolecarboxamide (R04560, EC 2.1.2.3). Catalysed by phosphoribosylaminoimidazolecarboxamide formyltransferase / IMP cyclohydrolase: purH (RE97_14705).
(11) 1-(5'-Phosphoribosyl)-5-formamido-4-imidazolecarboxamide <=> IMP. IMP + H2O <=> 1-(5'-Phosphoribosyl)-5-formamido-4-imidazolecarboxamide (R01127, EC 3.5.4.10). Catalysed by phosphoribosylaminoimidazolecarboxamide formyltransferase / IMP cyclohydrolase: purH.

[Pentose phosphate pathway (Pentose phosphate cycle) (module M00004, complete in this genome)]
(1) beta-D-Glucose 6-phosphate <=> D-Glucono-1,5-lactone 6-phosphate. beta-D-Glucose 6-phosphate + NADP+ <=> D-Glucono-1,5-lactone 6-phosphate + NADPH + H+ (R02736, EC 1.1.1.363, 1.1.1.49). Catalysed by glucose-6-phosphate 1-dehydrogenase: RE97_05690, RE97_13310. Alternatively: beta-D-Glucose 6-phosphate + NAD+ <=> D-Glucono-1,5-lactone 6-phosphate + NADH + H+ (R10907, EC 1.1.1.363). Catalysed by glucose-6-phosphate 1-dehydrogenase: RE97_05690, RE97_13310.
(2) D-Glucono-1,5-lactone 6-phosphate <=> 6-Phospho-D-gluconate. D-Glucono-1,5-lactone 6-phosphate + H2O <=> 6-Phospho-D-gluconate (R02035, EC 3.1.1.31). Catalysed by 6-phosphogluconolactonase: RE97_13320.
(3) 6-Phospho-D-gluconate <=> D-Ribulose 5-phosphate. 6-Phospho-D-gluconate + NADP+ <=> D-Ribulose 5-phosphate + CO2 + NADPH + H+ (R01528, EC 1.1.1.44). Catalysed by 6-phosphogluconate dehydrogenase: RE97_05695, RE97_11360. Alternatively: 6-Phospho-D-gluconate + NAD+ <=> D-Ribulose 5-phosphate + CO2 + NADH + H+ (R10221, EC 1.1.1.343). Catalysed by 6-phosphogluconate dehydrogenase: RE97_05695, RE97_11360.
(4) D-Ribulose 5-phosphate <=> D-Xylulose 5-phosphate (R01529, EC 5.1.3.1). Catalysed by ribulose-phosphate 3-epimerase: RE97_13505.
(5) From the product of step 3: D-Ribulose 5-phosphate <=> D-Ribose 5-phosphate. D-Ribose 5-phosphate <=> D-Ribulose 5-phosphate (R01056, EC 5.3.1.6). Catalysed by ribose 5-phosphate isomerase B: RE97_07660.
(6) D-Ribose 5-phosphate + D-Xylulose 5-phosphate <=> Sedoheptulose 7-phosphate + D-Glyceraldehyde 3-phosphate. Sedoheptulose 7-phosphate + D-Glyceraldehyde 3-phosphate <=> D-Ribose 5-phosphate + D-Xylulose 5-phosphate (R01641, EC 2.2.1.1). Catalysed by transketolase: RE97_13300.
(7) Sedoheptulose 7-phosphate + D-Glyceraldehyde 3-phosphate <=> D-Erythrose 4-phosphate + D-Fructose 6-phosphate (R08575, EC 2.2.1.2). Catalysed by transaldolase: RE97_13305.
(8) D-Erythrose 4-phosphate + D-Xylulose 5-phosphate <=> D-Fructose 6-phosphate + D-Glyceraldehyde 3-phosphate. D-Fructose 6-phosphate + D-Glyceraldehyde 3-phosphate <=> D-Erythrose 4-phosphate + D-Xylulose 5-phosphate (R01067, EC 2.2.1.1). Catalysed by transketolase: RE97_13300.
(9) D-Fructose 6-phosphate <=> alpha-D-Glucose 6-phosphate. alpha-D-Glucose 6-phosphate <=> D-Fructose 6-phosphate (R13199, EC 5.3.1.9). Catalysed by glucose-6-phosphate isomerase: RE97_14765.
(10) alpha-D-Glucose 6-phosphate <=> beta-D-Glucose 6-phosphate (R02739, EC 5.3.1.9). Catalysed by glucose-6-phosphate isomerase: RE97_14765.

[Valine/isoleucine biosynthesis, pyruvate => valine / 2-oxobutanoate => isoleucine (module M00019, complete in this genome)]
(1) Pyruvate <=> (S)-2-Acetolactate. (S)-2-Acetolactate + CO2 <=> 2 Pyruvate (R00226, EC 2.2.1.6). Catalysed by acetolactate synthase I/II/III large subunit: RE97_00465, RE97_01255, RE97_03730, RE97_09775, RE97_21575; acetolactate synthase I/III small subunit: RE97_03735.
(2) (S)-2-Acetolactate <=> 3-Hydroxy-3-methyl-2-oxobutanoic acid (R05071, EC 1.1.1.86). Catalysed by ketol-acid reductoisomerase: RE97_03740.
(3) 3-Hydroxy-3-methyl-2-oxobutanoic acid => (R)-2,3-Dihydroxy-3-methylbutanoate. (R)-2,3-Dihydroxy-3-methylbutanoate + NADP+ <=> 3-Hydroxy-3-methyl-2-oxobutanoic acid + NADPH + H+ (R04440, EC 1.1.1.86). Catalysed by ketol-acid reductoisomerase: RE97_03740.
* Alternative to steps 2-3: (S)-2-Acetolactate => (R)-2,3-Dihydroxy-3-methylbutanoate. (R)-2,3-Dihydroxy-3-methylbutanoate + NADP+ <=> (S)-2-Acetolactate + NADPH + H+ (R04439, EC 1.1.1.86). Catalysed by ketol-acid reductoisomerase: RE97_03740.
(4) (R)-2,3-Dihydroxy-3-methylbutanoate <=> 3-Methyl-2-oxobutanoic acid. (R)-2,3-Dihydroxy-3-methylbutanoate <=> 3-Methyl-2-oxobutanoic acid + H2O (R04441, EC 4.2.1.9). Catalysed by dihydroxy-acid dehydratase: RE97_00675.
(5) 3-Methyl-2-oxobutanoic acid <=> L-Valine. L-Valine + 2-Oxoglutarate <=> 3-Methyl-2-oxobutanoic acid + L-Glutamate (R01214, EC 2.6.1.42). Catalysed by branched-chain amino acid aminotransferase: RE97_09385.
(6) New starting compound: 2-Oxobutanoate <=> (S)-2-Aceto-2-hydroxybutanoate. Pyruvate + 2-Oxobutanoate <=> (S)-2-Aceto-2-hydroxybutanoate + CO2 (R08648, EC 2.2.1.6). Catalysed by acetolactate synthase I/II/III large subunit: RE97_00465, RE97_01255, RE97_03730, RE97_09775, RE97_21575; acetolactate synthase I/III small subunit: RE97_03735.
(7) (S)-2-Aceto-2-hydroxybutanoate <=> (R)-3-Hydroxy-3-methyl-2-oxopentanoate (R05069, EC 1.1.1.86). Catalysed by ketol-acid reductoisomerase: RE97_03740.
(8) (R)-3-Hydroxy-3-methyl-2-oxopentanoate => (R)-2,3-Dihydroxy-3-methylpentanoate. (R)-2,3-Dihydroxy-3-methylpentanoate + NADP+ <=> (R)-3-Hydroxy-3-methyl-2-oxopentanoate + NADPH + H+ (R05068, EC 1.1.1.86). Catalysed by ketol-acid reductoisomerase: RE97_03740.
(9) (R)-2,3-Dihydroxy-3-methylpentanoate <=> (S)-3-Methyl-2-oxopentanoic acid. (R)-2,3-Dihydroxy-3-methylpentanoate <=> (S)-3-Methyl-2-oxopentanoic acid + H2O (R05070, EC 4.2.1.9). Catalysed by dihydroxy-acid dehydratase: RE97_00675.
(10) (S)-3-Methyl-2-oxopentanoic acid <=> L-Isoleucine. L-Isoleucine + 2-Oxoglutarate <=> (S)-3-Methyl-2-oxopentanoic acid + L-Glutamate (R02199, EC 2.6.1.42). Catalysed by branched-chain amino acid aminotransferase: RE97_09385.

[Glycolysis (Embden-Meyerhof pathway), glucose => pyruvate (module M00001, complete in this genome)]
(1) alpha-D-Glucose <=> alpha-D-Glucose 6-phosphate. ATP + alpha-D-Glucose <=> ADP + alpha-D-Glucose 6-phosphate (R01786, EC 2.7.1.2). Catalysed by glucokinase: RE97_21150. Alternatively: Polyphosphate + alpha-D-Glucose <=> Polyphosphate + alpha-D-Glucose 6-phosphate (R02189, EC 2.7.1.63). Catalysed by polyphosphate glucokinase: RE97_04880.
(2) alpha-D-Glucose 6-phosphate <=> D-Fructose 6-phosphate. Reaction R13199 (RE97_14765), as in step 9 of module M00004.
(3) D-Fructose 6-phosphate <=> D-Fructose 1,6-bisphosphate. ATP + D-Fructose 6-phosphate <=> ADP + D-Fructose 1,6-bisphosphate (R00756, EC 2.7.1.11). Catalysed by ATP-dependent phosphofructokinase / diphosphate-dependent phosphofructokinase: RE97_03700.
(4) D-Fructose 1,6-bisphosphate <=> Glycerone phosphate + D-Glyceraldehyde 3-phosphate (R01068, EC 4.1.2.13). Catalysed by fructose-bisphosphate aldolase, class I: RE97_22080.
(5) Glycerone phosphate <=> D-Glyceraldehyde 3-phosphate. D-Glyceraldehyde 3-phosphate <=> Glycerone phosphate (R01015, EC 5.3.1.1). Catalysed by triosephosphate isomerase (TIM): RE97_13360.
(6) D-Glyceraldehyde 3-phosphate <=> 3-Phospho-D-glyceroyl phosphate. D-Glyceraldehyde 3-phosphate + Orthophosphate + NAD+ <=> 3-Phospho-D-glyceroyl phosphate + NADH + H+ (R01061, EC 1.2.1.12). Catalysed by glyceraldehyde 3-phosphate dehydrogenase (phosphorylating): RE97_13370.
(7) 3-Phospho-D-glyceroyl phosphate <=> 3-Phospho-D-glycerate. ATP + 3-Phospho-D-glycerate <=> ADP + 3-Phospho-D-glyceroyl phosphate (R01512, EC 2.7.2.3). Catalysed by phosphoglycerate kinase: pgk (RE97_13365).
(8) 3-Phospho-D-glycerate <=> 2-Phospho-D-glycerate. 2-Phospho-D-glycerate <=> 3-Phospho-D-glycerate (R01518, EC 5.4.2.11). Catalysed by 2,3-bisphosphoglycerate-dependent phosphoglycerate mutase: gpmA (RE97_20405).
(9) 2-Phospho-D-glycerate <=> Phosphoenolpyruvate. 2-Phospho-D-glycerate <=> Phosphoenolpyruvate + H2O (R00658, EC 4.2.1.11). Catalysed by enolase 1/2/3: RE97_03235, RE97_14260.
(10) Phosphoenolpyruvate <=> Pyruvate. ATP + Pyruvate <=> ADP + Phosphoenolpyruvate (R00200, EC 2.7.1.40). Catalysed by pyruvate kinase: RE97_12640.

[Histidine biosynthesis, PRPP => histidine (module M00026, complete in this genome)]
(1) 5-Phospho-alpha-D-ribose 1-diphosphate <=> 1-(5-Phospho-D-ribosyl)-ATP. 1-(5-Phospho-D-ribosyl)-ATP + Diphosphate <=> ATP + 5-Phospho-alpha-D-ribose 1-diphosphate (R01071, EC 2.4.2.17). Catalysed by ATP phosphoribosyltransferase: RE97_09900.
(2) 1-(5-Phospho-D-ribosyl)-ATP <=> Phosphoribosyl-AMP. 1-(5-Phospho-D-ribosyl)-ATP + H2O <=> Phosphoribosyl-AMP + Diphosphate (R04035, EC 3.6.1.31). Catalysed by phosphoribosyl-ATP pyrophosphohydrolase: hisE (RE97_09895).
(3) Phosphoribosyl-AMP <=> 5-(5-Phospho-D-ribosylaminoformimino)-1-(5-phosphoribosyl)-imidazole-4-carboxamide. Phosphoribosyl-AMP + H2O <=> 5-(5-Phospho-D-ribosylaminoformimino)-1-(5-phosphoribosyl)-imidazole-4-carboxamide (R04037, EC 3.5.4.19). Catalysed by phosphoribosyl-AMP cyclohydrolase: RE97_12690.
(4) 5-(5-Phospho-D-ribosylaminoformimino)-1-(5-phosphoribosyl)-imidazole-4-carboxamide <=> N-(5'-Phospho-D-1'-ribulosylformimino)-5-amino-1-(5''-phospho-D-ribosyl)-4-imidazolecarboxamide (R04640, EC 5.3.1.16). Catalysed by phosphoribosyl isomerase A: RE97_12705.
(5) N-(5'-Phospho-D-1'-ribulosylformimino)-5-amino-1-(5''-phospho-D-ribosyl)-4-imidazolecarboxamide <=> D-erythro-1-(Imidazol-4-yl)glycerol 3-phosphate. N-(5'-Phospho-D-1'-ribulosylformimino)-5-amino-1-(5''-phospho-D-ribosyl)-4-imidazolecarboxamide + L-Glutamine <=> D-erythro-1-(Imidazol-4-yl)glycerol 3-phosphate + 1-(5'-Phosphoribosyl)-5-amino-4-imidazolecarboxamide + L-Glutamate (R04558, EC 4.3.2.10). Catalysed by imidazole glycerol-phosphate synthase subunit HisF: RE97_12695; imidazole glycerol-phosphate synthase subunit HisH: RE97_12710.
(6) D-erythro-1-(Imidazol-4-yl)glycerol 3-phosphate <=> 3-(Imidazol-4-yl)-2-oxopropyl phosphate. D-erythro-1-(Imidazol-4-yl)glycerol 3-phosphate <=> 3-(Imidazol-4-yl)-2-oxopropyl phosphate + H2O (R03457, EC 4.2.1.19). Catalysed by imidazoleglycerol-phosphate dehydratase: RE97_12715.
(7) 3-(Imidazol-4-yl)-2-oxopropyl phosphate <=> L-Histidinol phosphate. L-Histidinol phosphate + 2-Oxoglutarate <=> 3-(Imidazol-4-yl)-2-oxopropyl phosphate + L-Glutamate (R03243, EC 2.6.1.9). Catalysed by histidinol-phosphate aminotransferase: RE97_12720, RE97_18020, RE97_21590.
(8) L-Histidinol phosphate <=> L-Histidinol. L-Histidinol phosphate + H2O <=> L-Histidinol + Orthophosphate (R03013, EC 3.1.3.15). Catalysed by histidinol-phosphatase: RE97_02945.
(9) L-Histidinol <=> L-Histidinal. L-Histidinol + NAD+ <=> L-Histidinal + NADH + H+ (R03012, EC 1.1.1.23). Catalysed by histidinol dehydrogenase: RE97_12725.
(10) L-Histidinal <=> L-Histidine. L-Histidinal + H2O + NAD+ <=> L-Histidine + NADH + H+ (R01163, EC 1.1.1.23). Catalysed by histidinol dehydrogenase: RE97_12725.

[Lysine biosynthesis, succinyl-DAP pathway, aspartate => lysine (module M00016, complete in this genome)]
(1) L-Aspartate <=> 4-Phospho-L-aspartate. ATP + L-Aspartate <=> ADP + 4-Phospho-L-aspartate (R00480, EC 2.7.2.4). Catalysed by aspartate kinase: RE97_17715.
(2) 4-Phospho-L-aspartate <=> L-Aspartate 4-semialdehyde. L-Aspartate 4-semialdehyde + Orthophosphate + NADP+ <=> 4-Phospho-L-aspartate + NADPH + H+ (R02291, EC 1.2.1.11). Catalysed by aspartate-semialdehyde dehydrogenase: RE97_17720.
(3) L-Aspartate 4-semialdehyde <=> (2S,4S)-4-Hydroxy-2,3,4,5-tetrahydrodipicolinate. L-Aspartate 4-semialdehyde + Pyruvate <=> (2S,4S)-4-Hydroxy-2,3,4,5-tetrahydrodipicolinate + H2O (R10147, EC 4.3.3.7). Catalysed by 4-hydroxy-tetrahydrodipicolinate synthase: RE97_04640, RE97_07095, RE97_13885.
(4) (2S,4S)-4-Hydroxy-2,3,4,5-tetrahydrodipicolinate <=> 2,3,4,5-Tetrahydrodipicolinate. 2,3,4,5-Tetrahydrodipicolinate + NAD+ + H2O <=> (2S,4S)-4-Hydroxy-2,3,4,5-tetrahydrodipicolinate + NADH + H+ (R04198, EC 1.17.1.8). Catalysed by 4-hydroxy-tetrahydrodipicolinate reductase: RE97_04550, RE97_04565. Alternatively: 2,3,4,5-Tetrahydrodipicolinate + NADP+ + H2O <=> (2S,4S)-4-Hydroxy-2,3,4,5-tetrahydrodipicolinate + NADPH + H+ (R04199, EC 1.17.1.8). Catalysed by 4-hydroxy-tetrahydrodipicolinate reductase: RE97_04550, RE97_04565.
(5) 2,3,4,5-Tetrahydrodipicolinate <=> N-Succinyl-2-L-amino-6-oxoheptanedioate. Succinyl-CoA + 2,3,4,5-Tetrahydrodipicolinate + H2O <=> CoA + N-Succinyl-2-L-amino-6-oxoheptanedioate (R04365, EC 2.3.1.117). Catalysed by 2,3,4,5-tetrahydropyridine-2,6-dicarboxylate N-succinyltransferase: RE97_06135.
(6) N-Succinyl-2-L-amino-6-oxoheptanedioate <=> N-Succinyl-LL-2,6-diaminoheptanedioate. N-Succinyl-LL-2,6-diaminoheptanedioate + 2-Oxoglutarate <=> N-Succinyl-2-L-amino-6-oxoheptanedioate + L-Glutamate (R04475, EC 2.6.1.17). Catalysed by acetylornithine/N-succinyldiaminopimelate aminotransferase: RE97_12355; N-succinyldiaminopimelate aminotransferase: RE97_15255.
(7) N-Succinyl-LL-2,6-diaminoheptanedioate <=> LL-2,6-Diaminoheptanedioate. N-Succinyl-LL-2,6-diaminoheptanedioate + H2O <=> Succinate + LL-2,6-Diaminoheptanedioate (R02734, EC 3.5.1.18). Catalysed by succinyl-diaminopimelate desuccinylase: RE97_06155.
(8) LL-2,6-Diaminoheptanedioate <=> meso-2,6-Diaminoheptanedioate (R02735, EC 5.1.1.7). Catalysed by diaminopimelate epimerase: RE97_04765.
(9) meso-2,6-Diaminoheptanedioate <=> L-Lysine. meso-2,6-Diaminoheptanedioate <=> L-Lysine + CO2 (R00451, EC 4.1.1.20). Catalysed by diaminopimelate decarboxylase: RE97_06690, RE97_14280.

[Methionine biosynthesis, aspartate => homoserine => methionine (module M00017, complete in this genome)]
(1) L-Aspartate <=> 4-Phospho-L-aspartate. Reaction R00480 (RE97_17715), as in step 1 of module M00016.
(2) 4-Phospho-L-aspartate <=> L-Aspartate 4-semialdehyde. Reaction R02291 (RE97_17720), as in step 2 of module M00016.
(3) L-Aspartate 4-semialdehyde <=> L-Homoserine. L-Homoserine + NAD+ <=> L-Aspartate 4-semialdehyde + NADH + H+ (R01773, EC 1.1.1.3). Catalysed by homoserine dehydrogenase: RE97_06695. Alternatively: L-Homoserine + NADP+ <=> L-Aspartate 4-semialdehyde + NADPH + H+ (R01775, EC 1.1.1.3). Catalysed by homoserine dehydrogenase: RE97_06695.
(4) L-Homoserine <=> O-Succinyl-L-homoserine. Succinyl-CoA + L-Homoserine <=> CoA + O-Succinyl-L-homoserine (R01777, EC 2.3.1.46). Catalysed by homoserine O-acetyltransferase/O-succinyltransferase: RE97_01530.
(5) O-Succinyl-L-homoserine <=> L-Cystathionine. O-Succinyl-L-homoserine + L-Cysteine <=> L-Cystathionine + Succinate (R03260, EC 2.5.1.48). Catalysed by cystathionine gamma-synthase: RE97_14055.
(6) From the product of step 3: L-Homoserine <=> O-Phospho-L-homoserine. ATP + L-Homoserine <=> ADP + O-Phospho-L-homoserine (R01771, EC 2.7.1.39). Catalysed by homoserine kinase: RE97_06705.
(7) O-Phospho-L-homoserine <=> L-Cystathionine. Reaction R13363. No gene is listed for this step.
(8) L-Cystathionine <=> L-Homocysteine. L-Cystathionine + H2O <=> L-Homocysteine + Ammonia + Pyruvate (R01286, EC 4.4.1.13). Catalysed by cysteine-S-conjugate beta-lyase: RE97_08850.
(9) L-Homocysteine <=> L-Methionine. 5-Methyltetrahydrofolate + L-Homocysteine <=> Tetrahydrofolate + L-Methionine (R00946, EC 2.1.1.13). Catalysed by 5-methyltetrahydrofolate--homocysteine methyltransferase: RE97_09835. Alternatively: 5-Methyltetrahydropteroyltri-L-glutamate + L-Homocysteine <=> Tetrahydropteroyltri-L-glutamate + L-Methionine (R04405, EC 2.1.1.14). Catalysed by 5-methyltetrahydropteroyltriglutamate--homocysteine methyltransferase: RE97_05740.

[Gluconeogenesis, oxaloacetate => fructose-6P (module M00003, complete in this genome)]
(1) Oxaloacetate <=> Phosphoenolpyruvate. GTP + Oxaloacetate <=> GDP + Phosphoenolpyruvate + CO2 (R00431, EC 4.1.1.32). Catalysed by phosphoenolpyruvate carboxykinase (GTP): RE97_00600. Alternatively: ITP + Oxaloacetate <=> IDP + Phosphoenolpyruvate + CO2 (R00726, EC 4.1.1.32). Catalysed by phosphoenolpyruvate carboxykinase (GTP): RE97_00600.
(2) Phosphoenolpyruvate <=> 2-Phospho-D-glycerate. Reaction R00658 (RE97_03235, RE97_14260), as in step 9 of module M00001.
(3) 2-Phospho-D-glycerate <=> 3-Phospho-D-glycerate. Reaction R01518 (gpmA), as in step 8 of module M00001.
(4) 3-Phospho-D-glycerate <=> 3-Phospho-D-glyceroyl phosphate. Reaction R01512 (pgk), as in step 7 of module M00001.
(5) 3-Phospho-D-glyceroyl phosphate <=> D-Glyceraldehyde 3-phosphate. Reaction R01061 (RE97_13370), as in step 6 of module M00001.
(6) D-Glyceraldehyde 3-phosphate <=> Glycerone phosphate. Reaction R01015 (RE97_13360), as in step 5 of module M00001.
(7) Glycerone phosphate + D-Glyceraldehyde 3-phosphate <=> D-Fructose 1,6-bisphosphate. Reaction R01068 (RE97_22080), as in step 4 of module M00001.
(8) D-Fructose 1,6-bisphosphate <=> D-Fructose 6-phosphate. D-Fructose 1,6-bisphosphate + H2O <=> D-Fructose 6-phosphate + Orthophosphate (R00762, EC 3.1.3.11). Catalysed by fructose-1,6-bisphosphatase II: RE97_05580.

[Deoxyribonucleotide biosynthesis, ADP/GDP/CDP/UDP => dATP/dGTP/dCTP/dUTP (module M00053, complete in this genome)]
(1) ADP <=> dADP. dADP + Thioredoxin disulfide + H2O <=> Thioredoxin + ADP (R02017, EC 1.17.4.1). Catalysed by ribonucleoside-diphosphate reductase alpha chain: RE97_03405; ribonucleoside-diphosphate reductase beta chain: RE97_00480, RE97_03430.
(2) dADP <=> dATP. ATP + dADP <=> ADP + dATP (R01137, EC 2.7.4.6). Catalysed by nucleoside-diphosphate kinase: RE97_07750.
(3) New starting compound: GDP <=> dGDP. dGDP + Thioredoxin disulfide + H2O <=> GDP + Thioredoxin (R02019, EC 1.17.4.1). Catalysed by ribonucleoside-diphosphate reductase alpha chain: RE97_03405; ribonucleoside-diphosphate reductase beta chain: RE97_00480, RE97_03430.
(4) dGDP <=> dGTP. ATP + dGDP <=> ADP + dGTP (R01857, EC 2.7.4.6). Catalysed by nucleoside-diphosphate kinase: RE97_07750.
(5) New starting compound: CDP <=> dCDP. dCDP + Thioredoxin disulfide + H2O <=> Thioredoxin + CDP (R02024, EC 1.17.4.1). Catalysed by ribonucleoside-diphosphate reductase alpha chain: RE97_03405; ribonucleoside-diphosphate reductase beta chain: RE97_00480, RE97_03430.
(6) dCDP <=> dCTP. ATP + dCDP <=> ADP + dCTP (R02326, EC 2.7.4.6). Catalysed by nucleoside-diphosphate kinase: RE97_07750.
(7) New starting compound: UDP <=> dUDP. dUDP + Thioredoxin disulfide + H2O <=> Thioredoxin + UDP (R02018, EC 1.17.4.1). Catalysed by ribonucleoside-diphosphate reductase alpha chain: RE97_03405; ribonucleoside-diphosphate reductase beta chain: RE97_00480, RE97_03430.
(8) dUDP <=> dUTP. ATP + dUDP <=> ADP + dUTP (R02331, EC 2.7.4.6). Catalysed by nucleoside-diphosphate kinase: RE97_07750.

[Siroheme biosynthesis, glutamyl-tRNA => siroheme (module M00846, complete in this genome)]
(1) L-Glutamyl-tRNA(Glu) <=> (S)-4-Amino-5-oxopentanoate. L-Glutamyl-tRNA(Glu) + NADPH + H+ <=> (S)-4-Amino-5-oxopentanoate + tRNA(Glu) + NADP+ (R04109, EC 1.2.1.70). Catalysed by glutamyl-tRNA reductase: RE97_20515.
(2) (S)-4-Amino-5-oxopentanoate <=> 5-Aminolevulinate. 5-Aminolevulinate <=> (S)-4-Amino-5-oxopentanoate (R02272, EC 5.4.3.8). Catalysed by glutamate-1-semialdehyde 2,1-aminomutase: RE97_20605.
(3) 5-Aminolevulinate <=> Porphobilinogen. 2 5-Aminolevulinate <=> Porphobilinogen + 2 H2O (R00036, EC 4.2.1.24). Catalysed by porphobilinogen synthase: RE97_20530.
(4) Porphobilinogen <=> Hydroxymethylbilane. 4 Porphobilinogen + H2O <=> Hydroxymethylbilane + 4 Ammonia (R00084, EC 2.5.1.61). Catalysed by hydroxymethylbilane synthase: RE97_20520.
(5) Hydroxymethylbilane <=> Uroporphyrinogen III. Hydroxymethylbilane <=> Uroporphyrinogen III + H2O (R03165, EC 4.2.1.75). Catalysed by uroporphyrinogen-III synthase: RE97_00305; uroporphyrinogen III methyltransferase / synthase: RE97_20525.
(6) Uroporphyrinogen III <=> Precorrin 2. 2 S-Adenosyl-L-methionine + Uroporphyrinogen III <=> 2 S-Adenosyl-L-homocysteine + Precorrin 2 (R03194, EC 2.1.1.107). Catalysed by uroporphyrin-III C-methyltransferase / precorrin-2 dehydrogenase / sirohydrochlorin ferrochelatase: RE97_04370; uroporphyrinogen III methyltransferase / synthase: RE97_20525.
(7) Precorrin 2 <=> Sirohydrochlorin. Precorrin 2 + NAD+ <=> Sirohydrochlorin + NADH + H+ (R03947, EC 1.3.1.76). Catalysed by uroporphyrin-III C-methyltransferase / precorrin-2 dehydrogenase / sirohydrochlorin ferrochelatase: RE97_04370.
(8) Sirohydrochlorin <=> Siroheme. Siroheme + 2 H+ <=> Fe2+ + Sirohydrochlorin (R02864, EC 4.99.1.4). Catalysed by uroporphyrin-III C-methyltransferase / precorrin-2 dehydrogenase / sirohydrochlorin ferrochelatase: RE97_04370.

[Methylcitrate cycle (module M00982, complete in this genome)]
(1) Oxaloacetate + Propanoyl-CoA <=> 2-Methylcitrate. 2-Methylcitrate + CoA <=> Propanoyl-CoA + Oxaloacetate + H2O (R00931, EC 2.3.3.5). Catalysed by 2-methylcitrate synthase: RE97_17805.
(2) 2-Methylcitrate <=> 2-Methyl-trans-aconitate. Reaction R11263. No gene is listed for this step.
(3) 2-Methyl-trans-aconitate <=> (Z)-But-2-ene-1,2,3-tricarboxylate. Reaction R11264. No gene is listed for this step.
* Alternative to steps 2-3: 2-Methylcitrate <=> (Z)-But-2-ene-1,2,3-tricarboxylate. 2-Methylcitrate <=> (Z)-But-2-ene-1,2,3-tricarboxylate + H2O (R04424, EC 4.2.1.79). Catalysed by 2-methylcitrate dehydratase: RE97_17795.
(4) (Z)-But-2-ene-1,2,3-tricarboxylate <=> (2S,3R)-3-Hydroxybutane-1,2,3-tricarboxylate. (2S,3R)-3-Hydroxybutane-1,2,3-tricarboxylate <=> (Z)-But-2-ene-1,2,3-tricarboxylate + H2O (R04425, EC 4.2.1.99). Catalysed by aconitate hydratase A / 2-methylisocitrate dehydratase: acnA.
(5) (2S,3R)-3-Hydroxybutane-1,2,3-tricarboxylate <=> Succinate. (2S,3R)-3-Hydroxybutane-1,2,3-tricarboxylate <=> Pyruvate + Succinate (R00409, EC 4.1.3.30). Catalysed by isocitrate/methylisocitrate lyase: RE97_10935, RE97_20305; methylisocitrate lyase: RE97_17800.
(6) Succinate <=> Fumarate. Reaction R02164 (sdhA, RE97_01610, RE97_00350, RE97_01605, RE97_01620, RE97_01615), as in step 8 of module M00009.
(7) Fumarate <=> (S)-Malate. Reaction R01082 (aspA), as in step 9 of module M00009.
(8) (S)-Malate <=> Oxaloacetate. Reaction R00342 (RE97_06330), as in step 10 of module M00009. Alternatively: Reaction R00361 (RE97_04345), as in step 10 of module M00009.

[Trans-cinnamate degradation, trans-cinnamate => acetyl-CoA (module M00545, complete in this genome)]
(1) trans-Cinnamate <=> cis-3-(3-Carboxyethenyl)-3,5-cyclohexadiene-1,2-diol. trans-Cinnamate + Oxygen + NADH + H+ <=> cis-3-(3-Carboxyethenyl)-3,5-cyclohexadiene-1,2-diol + NAD+ (R06783, EC 1.14.12.19). Catalysed by 3-phenylpropionate/trans-cinnamate dioxygenase ferredoxin reductase component: RE97_11250.
(2) cis-3-(3-Carboxyethenyl)-3,5-cyclohexadiene-1,2-diol <=> trans-2,3-Dihydroxycinnamate. Reaction R06785. No gene is listed for this step.
(3) From the substrate of step 1: trans-Cinnamate <=> trans-3-Hydroxycinnamate. Reaction R06781. No gene is listed for this step.
(4) trans-3-Hydroxycinnamate <=> trans-2,3-Dihydroxycinnamate. trans-3-Hydroxycinnamate + Oxygen + NADH + H+ <=> trans-2,3-Dihydroxycinnamate + H2O + NAD+ (R06787, EC 1.14.13.127). Catalysed by 3-(3-hydroxy-phenyl)propionate hydroxylase: RE97_15740.
(5) trans-2,3-Dihydroxycinnamate <=> 2-Hydroxy-6-ketononatrienedioate. trans-2,3-Dihydroxycinnamate + Oxygen <=> 2-Hydroxy-6-ketononatrienedioate (R06788, EC 1.13.11.16). Catalysed by 2,3-dihydroxyphenylpropionate 1,2-dioxygenase: mhpB (RE97_15735).
(6) 2-Hydroxy-6-ketononatrienedioate <=> 2-Hydroxy-2,4-pentadienoate. 2-Hydroxy-6-ketononatrienedioate + H2O <=> 2-Hydroxy-2,4-pentadienoate + Fumarate (R06789, EC 3.7.1.14). Catalysed by 2-hydroxy-6-oxonona-2,4-dienedioate hydrolase: RE97_15500, RE97_15745.
(7) 2-Hydroxy-2,4-pentadienoate <=> 4-Hydroxy-2-oxopentanoate. 2-Hydroxy-2,4-pentadienoate + H2O <=> 4-Hydroxy-2-oxopentanoate (R02601, EC 4.2.1.80). Catalysed by 2-keto-4-pentenoate hydratase: RE97_16580.
(8) 4-Hydroxy-2-oxopentanoate <=> Acetaldehyde. Acetaldehyde + Pyruvate <=> 4-Hydroxy-2-oxopentanoate (R00750, EC 4.1.3.39). Catalysed by 4-hydroxy 2-oxovalerate aldolase: RE97_16570.
(9) Acetaldehyde <=> Acetyl-CoA. Acetaldehyde + CoA + NAD+ <=> Acetyl-CoA + NADH + H+ (R00228, EC 1.2.1.10). Catalysed by acetaldehyde dehydrogenase: RE97_16575.

[Pyrimidine deoxyribonucleotide biosynthesis, UDP => dTTP (module M00938, complete in this genome)]
(1) UDP <=> dUDP. Reaction R02018 (RE97_03405, RE97_00480, RE97_03430), as in step 7 of module M00053.
(2) dUDP <=> dUTP. Reaction R02331 (RE97_07750), as in step 8 of module M00053.
(3) dUTP <=> dUMP. dUTP + H2O <=> dUMP + Diphosphate (R02100, EC 3.6.1.23). Catalysed by dUTP diphosphatase: RE97_04905.
(4) dUMP <=> dTMP. dUMP + 5,10-Methylenetetrahydrofolate <=> Dihydrofolate + dTMP (R02101, EC 2.1.1.45). Catalysed by thymidylate synthase: RE97_04615. Alternatively: 5,10-Methylenetetrahydrofolate + dUMP + NADPH + H+ <=> Tetrahydrofolate + dTMP + NADP+ (R06613, EC 2.1.1.148). Catalysed by thymidylate synthase (FAD): thyX (RE97_04635).
(5) dTMP <=> dTDP. ATP + dTMP <=> ADP + dTDP (R02094, EC 2.7.4.9). Catalysed by dTMP kinase: RE97_02030.
(6) dTDP <=> dTTP. ATP + dTDP <=> ADP + dTTP (R02093, EC 2.7.4.6). Catalysed by nucleoside-diphosphate kinase: RE97_07750.

[UDP-MurNAc biosynthesis, Fru-6P => UDP-MurNAc (module M00995, complete in this genome)]
(1) D-Fructose 6-phosphate <=> D-Glucosamine 6-phosphate. L-Glutamine + D-Fructose 6-phosphate <=> L-Glutamate + D-Glucosamine 6-phosphate (R00768, EC 2.6.1.16). Catalysed by glutamine---fructose-6-phosphate transaminase (isomerizing): RE97_21800.
(2) D-Glucosamine 6-phosphate <=> alpha-D-Glucosamine 1-phosphate. alpha-D-Glucosamine 1-phosphate <=> D-Glucosamine 6-phosphate (R02060, EC 5.4.2.10). Catalysed by phosphoglucosamine mutase: RE97_21770.
(3) alpha-D-Glucosamine 1-phosphate <=> N-Acetyl-alpha-D-glucosamine 1-phosphate. Acetyl-CoA + alpha-D-Glucosamine 1-phosphate <=> CoA + N-Acetyl-alpha-D-glucosamine 1-phosphate (R05332, EC 2.3.1.157). Catalysed by bifunctional UDP-N-acetylglucosamine pyrophosphorylase / glucosamine-1-phosphate N-acetyltransferase: glmU (RE97_14295).
(4) N-Acetyl-alpha-D-glucosamine 1-phosphate <=> UDP-N-acetyl-alpha-D-glucosamine. UTP + N-Acetyl-alpha-D-glucosamine 1-phosphate <=> Diphosphate + UDP-N-acetyl-alpha-D-glucosamine (R00416, EC 2.7.7.23). Catalysed by bifunctional UDP-N-acetylglucosamine pyrophosphorylase / glucosamine-1-phosphate N-acetyltransferase: glmU.
(5) UDP-N-acetyl-alpha-D-glucosamine <=> UDP-N-acetyl-3-(1-carboxyvinyl)-D-glucosamine. Phosphoenolpyruvate + UDP-N-acetyl-alpha-D-glucosamine <=> UDP-N-acetyl-3-(1-carboxyvinyl)-D-glucosamine + Orthophosphate (R00660, EC 2.5.1.7). Catalysed by UDP-N-acetylglucosamine 1-carboxyvinyltransferase: RE97_06800.
(6) UDP-N-acetyl-3-(1-carboxyvinyl)-D-glucosamine <=> UDP-N-acetylmuramate. UDP-N-acetylmuramate + NAD+ <=> UDP-N-acetyl-3-(1-carboxyvinyl)-D-glucosamine + NADH + H+ (R03191, EC 1.3.1.98). Catalysed by UDP-N-acetylmuramate dehydrogenase: murB (RE97_20375). Alternatively: UDP-N-acetylmuramate + NADP+ <=> UDP-N-acetyl-3-(1-carboxyvinyl)-D-glucosamine + NADPH + H+ (R03192, EC 1.3.1.98). Catalysed by UDP-N-acetylmuramate dehydrogenase: murB.

[Glyoxylate cycle (module M00012, complete in this genome)]
(1) Acetyl-CoA + Oxaloacetate <=> Citrate. Reaction R00351 (RE97_15055, RE97_15065, RE97_17805), as in step 1 of module M00009.
(2) Citrate <=> cis-Aconitate. Reaction R01325 (acnA), as in step 2 of module M00009.
(3) cis-Aconitate <=> Isocitrate. Reaction R01900 (acnA), as in step 2 of module M00009.
(4) Isocitrate <=> Glyoxylate. Isocitrate <=> Succinate + Glyoxylate (R00479, EC 4.1.3.1). Catalysed by isocitrate/methylisocitrate lyase: RE97_10935, RE97_20305.
(5) Acetyl-CoA + Glyoxylate <=> (S)-Malate. (S)-Malate + CoA <=> Acetyl-CoA + H2O + Glyoxylate (R00472, EC 2.3.3.9). Catalysed by malate synthase: RE97_11400.
(6) (S)-Malate <=> Oxaloacetate. Reaction R00342 (RE97_06330), as in step 10 of module M00009.

[Lycopene biosynthesis, geranylgeranyl-PP => lycopene (module M00097, complete in this genome)]
(1) Geranylgeranyl diphosphate <=> Prephytoene diphosphate. 2 Geranylgeranyl diphosphate <=> Diphosphate + Prephytoene diphosphate (R02065, EC 2.5.1.32). Catalysed by 15-cis-phytoene synthase: RE97_03560.
(2) Prephytoene diphosphate <=> 15-cis-Phytoene. Prephytoene diphosphate <=> Diphosphate + 15-cis-Phytoene (R04218, EC 2.5.1.32). Catalysed by 15-cis-phytoene synthase: RE97_03560.
(3) 15-cis-Phytoene <=> 15,9'-dicis-Phytofluene. Reaction R09653. No gene is listed for this step.
(4) 15,9'-dicis-Phytofluene <=> 9,15,9'-tricis-zeta-Carotene. Reaction R09654. No gene is listed for this step.
(5) 9,15,9'-tricis-zeta-Carotene <=> 9,9'-dicis-zeta-Carotene. Reaction R09655. No gene is listed for this step.
(6) 9,9'-dicis-zeta-Carotene <=> 7,9,9'-tricis-Neurosporene. Reaction R09656. No gene is listed for this step.
(7) 7,9,9'-tricis-Neurosporene <=> 7,9,7',9'-tetracis-Lycopene. Reaction R09658. No gene is listed for this step.
(8) 7,9,7',9'-tetracis-Lycopene <=> Lycopene. Reaction R07512. No gene is listed for this step.
